Pathway: Carbon metabolism - Exiguobacterium sp. AT1b
KEGG pathway eat01200
Organism: Exiguobacterium sp. AT1b (Prokaryotes > Bacteria > Bacilli > Exiguobacterium)
Projected from a reference pathway through KEGG orthologs, so not all of it need apply to this organism.
Class: Pathway map

Carbon metabolism is the most basic aspect of life. This map presents an overall view of central carbon metabolism, where the number of carbons is shown for each compound denoted by a circle, excluding a cofactor (CoA, CoM, THF, or THMPT) that is replaced by an asterisk. The map contains carbon utilization pathways of glycolysis (map00010), pentose phosphate pathway (map00030), and citrate cycle (map00020), and six known carbon fixation pathways (map00710 and map00720) as well as some pathways of methane metabolism (map00680). The six carbon fixation pathways are: (1) reductive pentose phosphate cycle (Calvin cycle) in plants and cyanobacteria that perform oxygenic photosynthesis, (2) reductive citrate cycle in photosynthetic green sulfur bacteria and some chemolithoautotrophs, (3) 3-hydroxypropionate bi-cycle in photosynthetic green nonsulfur bacteria, two variants of 4-hydroxybutyrate pathways in Crenarchaeota called (4) hydroxypropionate-hydroxybutyrate cycle and (5) dicarboxylate-hydroxybutyrate cycle, and (6) reductive acetyl-CoA pathway in methanogenic bacteria.

Citrate cycle (TCA cycle, Krebs cycle) (module M00009, complete in this genome)
Step 1: Acetyl-CoA + Oxaloacetate <=> Citrate. Citrate + CoA <=> Acetyl-CoA + H2O + Oxaloacetate (R00351, EC 2.3.3.1). Catalysed by citrate synthase: EAT1b_0667.
Step 2: Citrate => Isocitrate. Citrate <=> cis-Aconitate + H2O (R01325, EC 4.2.1.3). Catalysed by aconitate hydratase: EAT1b_0393. Then: Isocitrate <=> cis-Aconitate + H2O (R01900, EC 4.2.1.3). Catalysed by aconitate hydratase: EAT1b_0393. Alternatively: Citrate <=> Isocitrate (R01324, EC 4.2.1.3). Catalysed by aconitate hydratase: EAT1b_0393.
Step 3: Isocitrate => 2-Oxoglutarate. Isocitrate + NADP+ <=> Oxalosuccinate + NADPH + H+ (R01899, EC 1.1.1.42). Catalysed by isocitrate dehydrogenase: EAT1b_0666. Then: Oxalosuccinate <=> 2-Oxoglutarate + CO2 (R00268, EC 1.1.1.42). Catalysed by isocitrate dehydrogenase: EAT1b_0666. Alternatively: Isocitrate + NADP+ <=> 2-Oxoglutarate + CO2 + NADPH + H+ (R00267, EC 1.1.1.42). Catalysed by isocitrate dehydrogenase: EAT1b_0666.
Step 4: 2-Oxoglutarate + Enzyme N6-(lipoyl)lysine => [Dihydrolipoyllysine-residue succinyltransferase] S-succinyldihydrolipoyllysine. 2-Oxoglutarate + Thiamin diphosphate <=> 3-Carboxy-1-hydroxypropyl-ThPP + CO2 (R00621, EC 1.2.4.2). Catalysed by 2-oxoglutarate dehydrogenase E1 component: EAT1b_2538. Then: 3-Carboxy-1-hydroxypropyl-ThPP + Enzyme N6-(lipoyl)lysine <=> [Dihydrolipoyllysine-residue succinyltransferase] S-succinyldihydrolipoyllysine + Thiamin diphosphate (R03316, EC 1.2.4.2). Catalysed by 2-oxoglutarate dehydrogenase E1 component: EAT1b_2538. Alternatively: 2-Oxoglutarate + Enzyme N6-(lipoyl)lysine <=> [Dihydrolipoyllysine-residue succinyltransferase] S-succinyldihydrolipoyllysine + CO2 (R01700, EC 1.2.4.2). Catalysed by 2-oxoglutarate dehydrogenase E1 component: EAT1b_2538.
Step 5: [Dihydrolipoyllysine-residue succinyltransferase] S-succinyldihydrolipoyllysine => Succinyl-CoA + Enzyme N6-(dihydrolipoyl)lysine. Succinyl-CoA + Enzyme N6-(dihydrolipoyl)lysine <=> CoA + [Dihydrolipoyllysine-residue succinyltransferase] S-succinyldihydrolipoyllysine (R02570, EC 2.3.1.61). Catalysed by 2-oxoglutarate dehydrogenase E2 component (dihydrolipoamide succinyltransferase): EAT1b_2539.
Step 6: Enzyme N6-(dihydrolipoyl)lysine => Enzyme N6-(lipoyl)lysine. Enzyme N6-(dihydrolipoyl)lysine + NAD+ <=> Enzyme N6-(lipoyl)lysine + NADH + H+ (R07618, EC 1.8.1.4). Catalysed by dihydrolipoyl dehydrogenase: EAT1b_0508, EAT1b_2788.
Step 7: Succinyl-CoA <=> Succinate. ATP + Succinate + CoA <=> ADP + Orthophosphate + Succinyl-CoA (R00405, EC 6.2.1.5). Catalysed by succinyl-CoA synthetase alpha subunit: EAT1b_2903; succinyl-CoA synthetase beta subunit: EAT1b_2902.
Step 8: Succinate <=> Fumarate. Quinone + Succinate <=> Hydroquinone + Fumarate (R02164, EC 1.3.5.1). Catalysed by succinate dehydrogenase flavoprotein subunit: EAT1b_2628; succinate dehydrogenase iron-sulfur subunit: EAT1b_2629; succinate dehydrogenase cytochrome b subunit: EAT1b_2627.
Step 9: Fumarate <=> (S)-Malate. (S)-Malate <=> Fumarate + H2O (R01082, EC 4.2.1.2). Catalysed by fumarate hydratase, class II: EAT1b_0138.
Step 10: (S)-Malate => Oxaloacetate. (S)-Malate + NAD+ <=> Oxaloacetate + NADH + H+ (R00342, EC 1.1.1.37). Catalysed by malate dehydrogenase: EAT1b_0665. Alternatively: (S)-Malate + Quinone <=> Oxaloacetate + Hydroquinone (R00361, EC 1.1.5.4). Catalysed by malate dehydrogenase (quinone): EAT1b_1793.

Glycolysis, core module involving three-carbon compounds (module M00002, complete in this genome)
Step 1: Glycerone phosphate <=> D-Glyceraldehyde 3-phosphate. D-Glyceraldehyde 3-phosphate <=> Glycerone phosphate (R01015, EC 5.3.1.1). Catalysed by triosephosphate isomerase (TIM): EAT1b_0862.
Step 2: D-Glyceraldehyde 3-phosphate <=> 3-Phospho-D-glyceroyl phosphate. D-Glyceraldehyde 3-phosphate + Orthophosphate + NAD+ <=> 3-Phospho-D-glyceroyl phosphate + NADH + H+ (R01061, EC 1.2.1.12, 1.2.1.59). Catalysed by glyceraldehyde 3-phosphate dehydrogenase (phosphorylating): EAT1b_0864; glyceraldehyde-3-phosphate dehydrogenase (NAD(P)+) (phosphorylating): EAT1b_0658. Alternatively: D-Glyceraldehyde 3-phosphate + Orthophosphate + NADP+ <=> 3-Phospho-D-glyceroyl phosphate + NADPH + H+ (R01063, EC 1.2.1.59). Catalysed by glyceraldehyde-3-phosphate dehydrogenase (NAD(P)+) (phosphorylating): EAT1b_0658.
Step 3: 3-Phospho-D-glyceroyl phosphate <=> 3-Phospho-D-glycerate. ATP + 3-Phospho-D-glycerate <=> ADP + 3-Phospho-D-glyceroyl phosphate (R01512, EC 2.7.2.3). Catalysed by phosphoglycerate kinase: EAT1b_0863.
Step 4: 3-Phospho-D-glycerate <=> 2-Phospho-D-glycerate. 2-Phospho-D-glycerate <=> 3-Phospho-D-glycerate (R01518, EC 5.4.2.11, 5.4.2.12). Catalysed by 2,3-bisphosphoglycerate-dependent phosphoglycerate mutase: EAT1b_0417, EAT1b_1790; 2,3-bisphosphoglycerate-independent phosphoglycerate mutase: EAT1b_0861.
Step 5: 2-Phospho-D-glycerate <=> Phosphoenolpyruvate. 2-Phospho-D-glycerate <=> Phosphoenolpyruvate + H2O (R00658, EC 4.2.1.11). Catalysed by enolase 1/2/3: EAT1b_0860.
Step 6: Phosphoenolpyruvate => Pyruvate. ATP + Pyruvate <=> ADP + Phosphoenolpyruvate (R00200, EC 2.7.1.40). Catalysed by pyruvate kinase: EAT1b_0669.

Pentose phosphate pathway, non-oxidative phase, fructose-6P => ribose-5P (module M00007, complete in this genome)
Step 1: D-Fructose 6-phosphate + D-Glyceraldehyde 3-phosphate <=> D-Erythrose 4-phosphate + D-Xylulose 5-phosphate (R01067, EC 2.2.1.1). Catalysed by transketolase: EAT1b_0404.
Step 2: D-Erythrose 4-phosphate + D-Fructose 6-phosphate <=> Sedoheptulose 7-phosphate + D-Glyceraldehyde 3-phosphate. Sedoheptulose 7-phosphate + D-Glyceraldehyde 3-phosphate <=> D-Erythrose 4-phosphate + D-Fructose 6-phosphate (R08575, EC 2.2.1.2). Catalysed by transaldolase: EAT1b_1348.
Step 3: Sedoheptulose 7-phosphate + D-Glyceraldehyde 3-phosphate <=> D-Ribose 5-phosphate + D-Xylulose 5-phosphate (R01641, EC 2.2.1.1). Catalysed by transketolase: EAT1b_0404.
Step 4: D-Xylulose 5-phosphate <=> D-Ribulose 5-phosphate. D-Ribulose 5-phosphate <=> D-Xylulose 5-phosphate (R01529, EC 5.1.3.1). Catalysed by ribulose-phosphate 3-epimerase: EAT1b_2873.
Step 5: D-Ribulose 5-phosphate <=> D-Ribose 5-phosphate. D-Ribose 5-phosphate <=> D-Ribulose 5-phosphate (R01056, EC 5.3.1.6). Catalysed by ribose 5-phosphate isomerase B: EAT1b_1334.

Glyoxylate cycle (module M00012, complete in this genome)
Step 1: Acetyl-CoA + Oxaloacetate <=> Citrate. Reaction R00351 (EAT1b_0667), as in step 1 of module M00009.
Step 2: Citrate => cis-Aconitate. Reaction R01325 (EAT1b_0393), as in step 2 of module M00009.
Step 3: cis-Aconitate => Isocitrate. Reaction R01900 (EAT1b_0393), as in step 2 of module M00009.
Step 4: Isocitrate => Glyoxylate. Isocitrate <=> Succinate + Glyoxylate (R00479, EC 4.1.3.1). Catalysed by isocitrate/methylisocitrate lyase: EAT1b_1896.
Step 5: Acetyl-CoA + Glyoxylate <=> (S)-Malate. (S)-Malate + CoA <=> Acetyl-CoA + H2O + Glyoxylate (R00472, EC 2.3.3.9). Catalysed by malate synthase: EAT1b_1894.
Step 6: (S)-Malate <=> Oxaloacetate. Reaction R00342 (EAT1b_0665), as in step 10 of module M00009.

Glycine cleavage system (module M00621, complete in this genome)
Step 1: Glycine + Lipoylprotein <=> [Protein]-S8-aminomethyldihydrolipoyllysine + CO2 (R03425, EC 1.4.4.2). Catalysed by glycine cleavage system P protein (glycine dehydrogenase) subunit 1: EAT1b_0535; glycine cleavage system P protein (glycine dehydrogenase) subunit 2: EAT1b_0534.
Step 2: [Protein]-S8-aminomethyldihydrolipoyllysine + Tetrahydrofolate <=> Dihydrolipoylprotein + 5,10-Methylenetetrahydrofolate + Ammonia (R04125, EC 2.1.2.10). Catalysed by glycine cleavage system T protein (aminomethyltransferase): EAT1b_0536.
Step 3: Dihydrolipoylprotein => Lipoylprotein. Dihydrolipoylprotein + NAD+ <=> Lipoylprotein + NADH + H+ (R03815, EC 1.8.1.4). Catalysed by dihydrolipoyl dehydrogenase: EAT1b_0508, EAT1b_2788.
Step 4: From the substrate of step 2: Glycine + Tetrahydrofolate => Ammonia + 5,10-Methylenetetrahydrofolate. Glycine + Tetrahydrofolate + NAD+ <=> 5,10-Methylenetetrahydrofolate + Ammonia + CO2 + NADH + H+ (R01221, EC 1.4.1.27). Catalysed by glycine cleavage system P protein (glycine dehydrogenase) subunit 1: EAT1b_0535; glycine cleavage system P protein (glycine dehydrogenase) subunit 2: EAT1b_0534; dihydrolipoyl dehydrogenase: EAT1b_0508, EAT1b_2788; glycine cleavage system T protein (aminomethyltransferase): EAT1b_0536; glycine cleavage system H protein: EAT1b_0812.

Cysteine biosynthesis, serine => cysteine (module M00021, complete in this genome)
Step 1: L-Serine => O-Acetyl-L-serine. L-Serine + Acetyl-CoA <=> O-Acetyl-L-serine + CoA (R00586, EC 2.3.1.30). Catalysed by serine O-acetyltransferase: EAT1b_1655.
Step 2: O-Acetyl-L-serine + Hydrogen sulfide => L-Cysteine. O-Acetyl-L-serine + Hydrogen sulfide <=> L-Cysteine + Acetate (R00897, EC 2.5.1.47). Catalysed by cysteine synthase: EAT1b_1673.

Phosphate acetyltransferase-acetate kinase pathway, acetyl-CoA => acetate (module M00579, complete in this genome)
Step 1: Acetyl-CoA <=> Acetyl phosphate. Acetyl-CoA + Orthophosphate <=> CoA + Acetyl phosphate (R00230, EC 2.3.1.8). Catalysed by phosphate acetyltransferase: EAT1b_1444.
Step 2: Acetyl phosphate <=> Acetate. ATP + Acetate <=> ADP + Acetyl phosphate (R00315, EC 2.7.2.1). Catalysed by acetate kinase: EAT1b_0684.

Glycolysis (Embden-Meyerhof pathway), glucose => pyruvate (module M00001, partly present)
Step 1: alpha-D-Glucose => alpha-D-Glucose 6-phosphate. ATP + alpha-D-Glucose <=> ADP + alpha-D-Glucose 6-phosphate (R01786, EC 2.7.1.2). Catalysed by glucokinase: EAT1b_0550.
Step 2: alpha-D-Glucose 6-phosphate <=> D-Fructose 6-phosphate (R13199, EC 5.3.1.9). Catalysed by glucose-6-phosphate isomerase: EAT1b_0746.
Step 3: D-Fructose 6-phosphate => D-Fructose 1,6-bisphosphate. ATP + D-Fructose 6-phosphate <=> ADP + D-Fructose 1,6-bisphosphate (R00756, EC 2.7.1.11). Catalysed by 6-phosphofructokinase 1: EAT1b_0670.
Step 4: D-Fructose 1,6-bisphosphate <=> Glycerone phosphate + D-Glyceraldehyde 3-phosphate. Reaction R01068. No gene is listed for this step.
Step 5: Glycerone phosphate <=> D-Glyceraldehyde 3-phosphate. Reaction R01015 (EAT1b_0862), as in step 1 of module M00002.
Step 6: D-Glyceraldehyde 3-phosphate <=> 3-Phospho-D-glyceroyl phosphate. Reaction R01061 (EAT1b_0864, EAT1b_0658), as in step 2 of module M00002. Alternatively: Reaction R01063 (EAT1b_0658), as in step 2 of module M00002.
Step 7: 3-Phospho-D-glyceroyl phosphate <=> 3-Phospho-D-glycerate. Reaction R01512 (EAT1b_0863), as in step 3 of module M00002.
Step 8: 3-Phospho-D-glycerate <=> 2-Phospho-D-glycerate. Reaction R01518 (EAT1b_0417, EAT1b_1790, EAT1b_0861), as in step 4 of module M00002.
Step 9: 2-Phospho-D-glycerate <=> Phosphoenolpyruvate. Reaction R00658 (EAT1b_0860), as in step 5 of module M00002.
Step 10: Phosphoenolpyruvate => Pyruvate. Reaction R00200 (EAT1b_0669), as in step 6 of module M00002.

Pentose phosphate pathway (Pentose phosphate cycle) (module M00004, partly present)
Step 1: beta-D-Glucose 6-phosphate => D-Glucono-1,5-lactone 6-phosphate. Reaction R02736 or R10907. No gene is listed for this step.
Step 2: D-Glucono-1,5-lactone 6-phosphate => 6-Phospho-D-gluconate. Reaction R02035. No gene is listed for this step.
Step 3: 6-Phospho-D-gluconate => D-Ribulose 5-phosphate. 6-Phospho-D-gluconate + NADP+ <=> D-Ribulose 5-phosphate + CO2 + NADPH + H+ (R01528, EC 1.1.1.44). Catalysed by 6-phosphogluconate dehydrogenase: EAT1b_1206, EAT1b_1221. Alternatively: 6-Phospho-D-gluconate + NAD+ <=> D-Ribulose 5-phosphate + CO2 + NADH + H+ (R10221, EC 1.1.1.343). Catalysed by 6-phosphogluconate dehydrogenase: EAT1b_1206, EAT1b_1221.
Step 4: D-Ribulose 5-phosphate <=> D-Xylulose 5-phosphate. Reaction R01529 (EAT1b_2873), as in step 4 of module M00007.
Step 5: From the product of step 3: D-Ribulose 5-phosphate <=> D-Ribose 5-phosphate. Reaction R01056 (EAT1b_1334), as in step 5 of module M00007.
Step 6: D-Ribose 5-phosphate + D-Xylulose 5-phosphate <=> Sedoheptulose 7-phosphate + D-Glyceraldehyde 3-phosphate. Reaction R01641 (EAT1b_0404), as in step 3 of module M00007.
Step 7: Sedoheptulose 7-phosphate + D-Glyceraldehyde 3-phosphate <=> D-Erythrose 4-phosphate + D-Fructose 6-phosphate. Reaction R08575 (EAT1b_1348), as in step 2 of module M00007.
Step 8: D-Erythrose 4-phosphate + D-Xylulose 5-phosphate <=> D-Fructose 6-phosphate + D-Glyceraldehyde 3-phosphate. Reaction R01067 (EAT1b_0404), as in step 1 of module M00007.
Step 9: D-Fructose 6-phosphate <=> alpha-D-Glucose 6-phosphate. Reaction R13199 (EAT1b_0746), as in step 2 of module M00001.
Step 10: alpha-D-Glucose 6-phosphate <=> beta-D-Glucose 6-phosphate (R02739, EC 5.3.1.9). Catalysed by glucose-6-phosphate isomerase: EAT1b_0746.

Serine biosynthesis, glycerate-3P => serine (module M00020, partly present)
Step 1: 3-Phospho-D-glycerate => 3-Phosphonooxypyruvate. 3-Phospho-D-glycerate + NAD+ <=> 3-Phosphonooxypyruvate + NADH + H+ (R01513, EC 1.1.1.95). Catalysed by D-3-phosphoglycerate dehydrogenase / 2-oxoglutarate reductase: EAT1b_0622.
Step 2: 3-Phosphonooxypyruvate => O-Phospho-L-serine. O-Phospho-L-serine + 2-Oxoglutarate <=> 3-Phosphonooxypyruvate + L-Glutamate (R04173, EC 2.6.1.52). Catalysed by phosphoserine aminotransferase: EAT1b_0623.
Step 3: O-Phospho-L-serine => L-Serine. Reaction R00582. No gene is listed for this step.

Further reactions
- Acetyl-CoA => Malonyl-CoA. ATP + Acetyl-CoA + HCO3- <=> ADP + Orthophosphate + Malonyl-CoA (R00742, EC 6.4.1.2). Catalysed by acetyl-CoA carboxylase, biotin carboxylase subunit: EAT1b_0524; acetyl-CoA carboxylase carboxyl transferase subunit alpha: EAT1b_0671; acetyl-CoA carboxylase carboxyl transferase subunit beta: EAT1b_0672; acetyl-CoA carboxylase biotin carboxyl carrier protein: EAT1b_0525.
- (S)-Methylmalonyl-CoA => (R)-Methylmalonyl-CoA. (R)-Methylmalonyl-CoA <=> (S)-Methylmalonyl-CoA (R02765, EC 5.1.99.1). Catalysed by methylmalonyl-CoA/ethylmalonyl-CoA epimerase: EAT1b_2305.
- (S)-3-Hydroxybutanoyl-CoA <=> Acetoacetyl-CoA. (S)-3-Hydroxybutanoyl-CoA + NAD+ <=> Acetoacetyl-CoA + NADH + H+ (R01975, EC 1.1.1.35). Catalysed by 3-hydroxyacyl-CoA dehydrogenase: EAT1b_0817.
- (2S)-Ethylmalonyl-CoA <=> (2R)-Ethylmalonyl-CoA (R09979, EC 5.1.99.1). Catalysed by methylmalonyl-CoA/ethylmalonyl-CoA epimerase: EAT1b_2305.
- D-Fructose 1,6-bisphosphate => D-Fructose 6-phosphate. D-Fructose 1,6-bisphosphate + H2O <=> D-Fructose 6-phosphate + Orthophosphate (R00762, EC 3.1.3.11). Catalysed by fructose-1,6-bisphosphatase II: EAT1b_0786, EAT1b_1346.
- Pyruvate => Oxaloacetate. ATP + Pyruvate + HCO3- <=> ADP + Orthophosphate + Oxaloacetate (R00344, EC 6.4.1.1). Catalysed by pyruvate carboxylase: EAT1b_2805.
- Hydrogen peroxide => Oxygen. 2 Hydrogen peroxide <=> Oxygen + 2 H2O (R00009, EC 1.11.1.6). Catalysed by catalase: EAT1b_1828, EAT1b_2525.
- Glycine => L-Serine. 5,10-Methylenetetrahydrofolate + Glycine + H2O <=> Tetrahydrofolate + L-Serine (R00945, EC 2.1.2.1). Catalysed by glycine hydroxymethyltransferase: EAT1b_1325.
- Acetate => Acetyl-CoA. ATP + Acetate + CoA <=> AMP + Diphosphate + Acetyl-CoA (R00235, EC 6.2.1.1). Catalysed by acetyl-CoA synthetase: EAT1b_0695.
- Formate + Tetrahydrofolate => 10-Formyltetrahydrofolate. Tetrahydrofolate + Formate + ATP <=> ADP + Orthophosphate + 10-Formyltetrahydrofolate (R00943, EC 6.3.4.3). Catalysed by formate--tetrahydrofolate ligase: EAT1b_2322.
- 10-Formyltetrahydrofolate => 5,10-Methenyltetrahydrofolate. 5,10-Methenyltetrahydrofolate + H2O <=> 10-Formyltetrahydrofolate + H+ (R01655, EC 3.5.4.9). Catalysed by methylenetetrahydrofolate dehydrogenase (NADP+) / methenyltetrahydrofolate cyclohydrolase: EAT1b_0522.
- 5,10-Methenyltetrahydrofolate => 5,10-Methylenetetrahydrofolate. 5,10-Methylenetetrahydrofolate + NADP+ <=> 5,10-Methenyltetrahydrofolate + NADPH (R01220, EC 1.5.1.5). Catalysed by methylenetetrahydrofolate dehydrogenase (NADP+) / methenyltetrahydrofolate cyclohydrolase: EAT1b_0522.
- Propanoyl-CoA => Propenoyl-CoA. Electron-transferring flavoprotein + Propanoyl-CoA <=> Reduced electron-transferring flavoprotein + Propenoyl-CoA (R04432, EC 1.3.8.1). Catalysed by butyryl-CoA dehydrogenase: EAT1b_0815.
- Oxaloacetate => Phosphoenolpyruvate. ATP + Oxaloacetate <=> ADP + Phosphoenolpyruvate + CO2 (R00341, EC 4.1.1.49). Catalysed by phosphoenolpyruvate carboxykinase (ATP): EAT1b_0743.
- D-Ribose 5-phosphate <=> 5-Phospho-alpha-D-ribose 1-diphosphate. ATP + D-Ribose 5-phosphate <=> AMP + 5-Phospho-alpha-D-ribose 1-diphosphate (R01049, EC 2.7.6.1). Catalysed by ribose-phosphate pyrophosphokinase: EAT1b_1687.
- Pyruvate => Acetyl-CoA. Pyruvate + CoA + NAD+ <=> Acetyl-CoA + CO2 + NADH + H+ (R00209, EC 1.2.1.104). Catalysed by pyruvate dehydrogenase E1 component subunit alpha: EAT1b_2785; pyruvate dehydrogenase E1 component subunit beta: EAT1b_2786; dihydrolipoyl dehydrogenase: EAT1b_0508, EAT1b_2788; pyruvate dehydrogenase E2 component (dihydrolipoyllysine-residue acetyltransferase): EAT1b_2787.
- Butanoyl-CoA => Crotonoyl-CoA. Butanoyl-CoA + FAD <=> FADH2 + Crotonoyl-CoA (R01175, EC 1.3.8.1). Catalysed by butyryl-CoA dehydrogenase: EAT1b_0815.
- D-Glyceraldehyde 3-phosphate => 3-Phospho-D-glycerate. D-Glyceraldehyde 3-phosphate + NADP+ + H2O <=> 3-Phospho-D-glycerate + NADPH + H+ (R01058, EC 1.2.1.9). Catalysed by glyceraldehyde-3-phosphate dehydrogenase (NADP+): EAT1b_0470.
- 2-Oxoglutarate => Succinyl-CoA. 2-Oxoglutarate + CoA + NAD+ <=> Succinyl-CoA + CO2 + NADH + H+ (R08549, EC 1.2.1.105). Catalysed by 2-oxoglutarate dehydrogenase E1 component: EAT1b_2538; dihydrolipoyl dehydrogenase: EAT1b_0508, EAT1b_2788; 2-oxoglutarate dehydrogenase E2 component (dihydrolipoamide succinyltransferase): EAT1b_2539.
- alpha-D-Glucose 6-phosphate <=> beta-D-Fructose 6-phosphate (R02740, EC 5.3.1.9). Catalysed by glucose-6-phosphate isomerase: EAT1b_0746.
- L-Serine => Ammonia + Pyruvate. L-Serine <=> Pyruvate + Ammonia (R00220, EC 4.3.1.17). Catalysed by L-serine dehydratase: EAT1b_2879, EAT1b_2880.
- Ammonia => Carbamoyl phosphate. ATP + Ammonia + HCO3- <=> ADP + Carbamoyl phosphate + H2O (R00150, EC 2.7.2.2). Catalysed by carbamate kinase: EAT1b_1474.
- D-Gluconic acid => 6-Phospho-D-gluconate. ATP + D-Gluconic acid <=> ADP + 6-Phospho-D-gluconate (R01737, EC 2.7.1.12). Catalysed by gluconokinase: EAT1b_1223.
- Links beta-D-Glucose and D-Glucono-1,5-lactone. beta-D-Glucose + NAD+ <=> D-Glucono-1,5-lactone + NADH + H+ (R01520, EC 1.1.1.47). Catalysed by glucose 1-dehydrogenase: EAT1b_1955.
- Links beta-D-Glucose and D-Glucono-1,5-lactone. beta-D-Glucose + NADP+ <=> D-Glucono-1,5-lactone + NADPH + H+ (R01521, EC 1.1.1.47). Catalysed by glucose 1-dehydrogenase: EAT1b_1955.

Modules complete in this genome
- Cysteine biosynthesis, serine => cysteine (M00021)
- Citrate cycle, first carbon oxidation, oxaloacetate => 2-oxoglutarate (M00010)
- Citrate cycle, second carbon oxidation, 2-oxoglutarate => oxaloacetate (M00011)
- Glyoxylate cycle (M00012)
- Glycolysis, core module involving three-carbon compounds (M00002)
- PRPP biosynthesis, ribose-5P => PRPP (M00005)
- Pentose phosphate pathway, non-oxidative phase, fructose-6P => ribose-5P (M00007)
- Citrate cycle (TCA cycle, Krebs cycle) (M00009)
- Glycine cleavage system (M00621)
- Phosphate acetyltransferase-acetate kinase pathway, acetyl-CoA => acetate (M00579)
- Pyruvate oxidation, pyruvate => acetyl-CoA (M00307)
